iYL1228 strain model KP12796: Fatty Acid  Biosynthesis
Organism: Klebsiella pneumoniae strain KP12796
15 reactions and 3 genes.

1. 1,2 diacylglycerol transport via flipping (periplasm to cytoplasm, n-C12:0) (12DGR120tipp)
   1,2-Diacyl-sn-glycerol (didodecanoyl, n-C12:0) [periplasm] => 1,2-Diacyl-sn-glycerol (didodecanoyl, n-C12:0) [cytosol]

2. 1,2 diacylglycerol transport via flipping (periplasm to cytoplasm, n-C14:0) (12DGR140tipp)
   1,2-Diacyl-sn-glycerol (ditetradecanoyl, n-C14:0) [periplasm] => 1,2-Diacyl-sn-glycerol (ditetradecanoyl, n-C14:0) [cytosol]

3. 1,2 diacylglycerol transport via flipping (periplasm to cytoplasm, n-C14:1) (12DGR141tipp)
   1,2-Diacyl-sn-glycerol (ditetradec-7-enoyl, n-C14:1) [periplasm] => 1,2-Diacyl-sn-glycerol (ditetradec-7-enoyl, n-C14:1) [cytosol]

4. 1,2 diacylglycerol transport via flipping (periplasm to cytoplasm, n-C16:0) (12DGR160tipp)
   1,2-Diacyl-sn-glycerol (dihexadecanoyl, n-C16:0) [periplasm] => 1,2-Diacyl-sn-glycerol (dihexadecanoyl, n-C16:0) [cytosol]

5. 1,2 diacylglycerol transport via flipping (periplasm to cytoplasm, n-C16:1) (12DGR161tipp)
   1,2-Diacyl-sn-glycerol (dihexadec-9-enoyl, n-C16:1) [periplasm] => 1,2-Diacyl-sn-glycerol (dihexadec-9-enoyl, n-C16:1) [cytosol]

6. 1,2 diacylglycerol transport via flipping (periplasm to cytoplasm, n-C18:0) (12DGR180tipp)
   1,2-Diacyl-sn-glycerol (dioctadecanoyl, n-C18:0) [periplasm] => 1,2-Diacyl-sn-glycerol (dioctadecanoyl, n-C18:0) [cytosol]

7. 1,2 diacylglycerol transport via flipping (periplasm to cytoplasm, n-C18:1) (12DGR181tipp)
   1,2-Diacyl-sn-glycerol (dioctadec-11-enoyl, n-C18:1) [periplasm] => 1,2-Diacyl-sn-glycerol (dioctadec-11-enoyl, n-C18:1) [cytosol]

8. Acetyl-CoA C-acetyltransferase (ACACT1r), EC 2.3.1.9
   2 Acetyl-CoA <=> Acetoacetyl-CoA + CoA  (cytosol)
   Genes: yqeF [KPN_03268] or KPN_01540 or KPN_02055

9. Cardiolipin hydrolase (periplasm, n-C12:0) (CLPNH120pp)
   Cardiolipin (tetradodecanoyl, n-C12:0) + H2O => H+ + 1,2-didodecanoyl-sn-glycerol 3-phosphate + Phosphatidylglycerol (didodecanoyl, n-C12:0)  (periplasm)

10. Cardiolipin hydrolase (periplasm, n-C14:0) (CLPNH140pp)
   Cardiolipin (tetratetradecanoyl, n-C14:0) + H2O => H+ + 1,2-ditetradecanoyl-sn-glycerol 3-phosphate + Phosphatidylglycerol (ditetradecanoyl, n-C14:0)  (periplasm)

11. Cardiolipin hydrolase (periplasm, n-C14:1) (CLPNH141pp)
   Cardiolipin (tetratetradec-7-enoyl, n-C14:1) + H2O => H+ + 1,2-ditetradec-7-enoyl-sn-glycerol 3-phosphate + Phosphatidylglycerol (ditetradec-7-enoyl, n-C14:1)  (periplasm)

12. Cardiolipin hydrolase (periplasm, n-C16:0) (CLPNH160pp)
   Cardiolipin (tetrahexadecanoyl, n-C16:0) + H2O => H+ + 1,2-dihexadecanoyl-sn-glycerol 3-phosphate + Phosphatidylglycerol (dihexadecanoyl, n-C16:0)  (periplasm)

13. Cardiolipin hydrolase (periplasm, n-C16:1) (CLPNH161pp)
   Cardiolipin (tetrahexadec-9-enoyl, n-C16:1) + H2O => H+ + 1,2-dihexadec-9-enoyl-sn-glycerol 3-phosphate + Phosphatidylglycerol (dihexadec-9-enoyl, n-C16:1)  (periplasm)

14. Cardiolipin hydrolase (periplasm, n-C18:0) (CLPNH180pp)
   Cardiolipin (tetraoctadecanoyl, n-C18:0) + H2O => H+ + 1,2-dioctadecanoyl-sn-glycerol 3-phosphate + Phosphatidylglycerol (dioctadecanoyl, n-C18:0)  (periplasm)

15. Cardiolipin hydrolase (periplasm, n-C18:1) (CLPNH181pp)
   Cardiolipin (tetraoctadec-11-enoyl, n-C18:1) + H2O => H+ + 1,2-dioctadec-11-enoyl-sn-glycerol 3-phosphate + Phosphatidylglycerol (dioctadec-11-enoyl, n-C18:1)  (periplasm)

Genes: yqeF, KPN_01540, KPN_02055